One subsystem of bin_101 (msysbio/microbetag), a genome-scale metabolic model of an organism or community that the file does not name: 42 reactions and 18 genes.
The model file names no subsystems; reactions are grouped by the subsystem or pathway that their identifiers have in BiGG, VMH, KEGG or MetaCyc, so a group may be only a fragment of its pathway.

- (R)-3-Hydroxyoctanoyl-[acyl-carrier protein] -> H2O + Trans-Oct-2-enoyl-[acyl-carrier protein] in the cytosol. 3-hydroxyacyl-[acyl-carrier-protein] dehydratase (n-C8:0) (EC 2.3.1.-, 2.3.1.85, 2.3.1.86, 4.2.1.58, 4.2.1.59, 4.2.1.61), encoded by c_000000001749_80992_81429__.
- H+ + Nicotinamide adenine dinucleotide phosphate - reduced + Trans-Oct-2-enoyl-[acyl-carrier protein] -> Nicotinamide adenine dinucleotide phosphate + Octanoyl-ACP (n-C8:0ACP) in the cytosol. Enoyl-[acyl-carrier-protein] reductase (NADPH) (n-C8:0) (EC 2.3.1.86), encoded by c_000000013109_20341_21117__.
- H2O + Octanoyl-ACP (n-C8:0ACP) -> Acyl carrier protein + H+ + Octanoate (n-C8:0) in the cytosol. Fatty-acyl-ACP hydrolase (EC 3.1.2.21), no gene assigned.
- Acyl carrier protein + ATP + Hexadecenoate (n-C16:1) -> AMP + Cis-hexadec-9-enoyl-[acyl-carrier protein] (n-C16:1) + Diphosphate in the cytosol. Acyl-[acyl-carrier-protein] synthetase  (n-C16:1), no gene assigned.
- Acyl carrier protein + ATP + Dodecanoate (n-C12:0) -> AMP + Dodecanoyl-ACP (n-C12:0ACP) + Diphosphate in the cytosol. Acyl-[acyl-carrier-protein] synthetase  (n-C12:0) (EC 6.2.1.), no gene assigned.
- 2 D-Alanine + ATP <-> ADP + D-Alanyl-D-alanine + H+ + Phosphate in the cytosol. D-alanine-D-alanine ligase (reversible) (EC 6.3.2.4), encoded by c_000000005852_4141_5097__.
- D-Alanyl-D-alanine + ATP + UDP-N-acetylmuramoyl-L-alanyl-D-gamma-glutamyl-meso-2,6-diaminopimelate -> ADP + H+ + Phosphate + UDP-N-acetylmuramoyl-L-alanyl-D-glutamyl-meso-2,6-diaminopimeloyl-D-alanyl-D-alanine in the cytosol. UDP-N-acetylmuramoyl-L-alanyl-D-glutamyl-meso-2,6-diaminopimeloyl-D-alanyl-D-alanine synthetase (EC 6.3.2.10), encoded by c_000000002768_5746_7125__.
- Undecaprenyl phosphate + UDP-N-acetylmuramoyl-L-alanyl-D-glutamyl-meso-2,6-diaminopimeloyl-D-alanyl-D-alanine -> Undecaprenyl-diphospho-N-acetylmuramoyl-L-alanyl-D-glutamyl-meso-2,6-diaminopimeloyl-D-alanyl-D-alanine + UMP in the cytosol. Phospho-N-acetylmuramoyl-pentapeptide-transferase (meso-2,6-diaminopimelate) (EC 2.7.8.13), encoded by c_000000027420_6073_6993__.
- UDP-N-acetyl-D-glucosamine + Undecaprenyl-diphospho-N-acetylmuramoyl-L-alanyl-D-glutamyl-meso-2,6-diaminopimeloyl-D-alanyl-D-alanine -> H+ + Undecaprenyl-diphospho-N-acetylmuramoyl-(N-acetylglucosamine)-L-ala-D-glu-meso-2,6-diaminopimeloyl-D-ala-D-ala + UDP in the cytosol. UDP-N-acetylglucosamine-N-acetylmuramyl-(pentapeptide)pyrophosphoryl-undecaprenol N-acetylglucosamine transferase (EC 2.4.1.227), encoded by c_000000001749_92296_93426__.
- ATP [cytosol] + Coenzyme A [cytosol] + Decanoate (n-C10:0) [periplasm] + H+ [periplasm] -> AMP [cytosol] + Decanoyl-CoA (n-C10:0CoA) [cytosol] + H+ [cytosol] + Diphosphate [cytosol]. Fatty-acid-CoA ligase (decanoate transport via vectoral Co-A coupling), encoded by c_000000005333_30698_32383__.
- Decanoyl-CoA (n-C10:0CoA) + H2O -> Coenzyme A + Decanoate (n-C10:0) + H+ in the cytosol. Fatty-acid-CoA thioesterase (decanoate) (EC 3.1.2.2), no gene assigned.
- ATP [cytosol] + Coenzyme A [cytosol] + Dodecanoate (n-C12:0) [periplasm] + H+ [periplasm] -> AMP [cytosol] + Dodecanoyl-CoA (n-C12:0CoA) [cytosol] + H+ [cytosol] + Diphosphate [cytosol]. Fatty-acid-CoA ligase (dodecanoate transport via vectoral Co-A coupling), encoded by c_000000005333_30698_32383__.
- Dodecanoyl-CoA (n-C12:0CoA) + H2O -> Coenzyme A + Dodecanoate (n-C12:0) + H+ in the cytosol. Fatty-acid-CoA thioesterase (dodecanoate) (EC 3.1.2.2), no gene assigned.
- ATP [cytosol] + Coenzyme A [cytosol] + H+ [periplasm] + Tetradecanoate (n-C14:0) [periplasm] -> AMP [cytosol] + H+ [cytosol] + Diphosphate [cytosol] + Tetradecanoyl-CoA (n-C14:0CoA) [cytosol]. Fatty-acid-CoA ligase (tetradecanoate transport via vectoral Co-A coupling), encoded by c_000000005333_30698_32383__.
- H2O + Tetradecanoyl-CoA (n-C14:0CoA) -> Coenzyme A + H+ + Tetradecanoate (n-C14:0) in the cytosol. Fatty-acid-CoA thioesterase (tetradecanoate) (EC 3.1.2.2), no gene assigned.
- ATP [cytosol] + Coenzyme A [cytosol] + H+ [periplasm] + Tetradecenoate (n-C14:1) [periplasm] -> AMP [cytosol] + H+ [cytosol] + Diphosphate [cytosol] + Tetradecenoyl-CoA (n-C14:1CoA) [cytosol]. Fatty-acid-CoA ligase (tetradecenoate transport via vectoral Co-A coupling), encoded by c_000000005333_30698_32383__.
- H2O + Tetradecenoyl-CoA (n-C14:1CoA) -> Coenzyme A + H+ + Tetradecenoate (n-C14:1) in the cytosol. Fatty-acid-CoA thioesterase (tetradecenoate), no gene assigned.
- ATP [cytosol] + Coenzyme A [cytosol] + H+ [periplasm] + Hexadecanoate (n-C16:0) [periplasm] -> AMP [cytosol] + H+ [cytosol] + Palmitoyl-CoA (n-C16:0CoA) [cytosol] + Diphosphate [cytosol]. Fatty-acid-CoA ligase (hexadecanoate transport via vectoral Co-A coupling), encoded by c_000000005333_30698_32383__.
- H2O + Palmitoyl-CoA (n-C16:0CoA) -> Coenzyme A + H+ + Hexadecanoate (n-C16:0) in the cytosol. Fatty-acid-CoA thioesterase (hexadecanoate) (EC 3.1.2.2, 3.1.2.22), no gene assigned.
- ATP [cytosol] + Coenzyme A [cytosol] + H+ [periplasm] + Hexadecenoate (n-C16:1) [periplasm] -> AMP [cytosol] + H+ [cytosol] + Hexadecenoyl-CoA (n-C16:1CoA) [cytosol] + Diphosphate [cytosol]. Fatty-acid-CoA ligase (hexadecenoate transport via vectoral Co-A coupling), encoded by c_000000005333_30698_32383__.
- H2O + Hexadecenoyl-CoA (n-C16:1CoA) -> Coenzyme A + H+ + Hexadecenoate (n-C16:1) in the cytosol. Fatty-acid-CoA thioesterase (hexadecenoate), no gene assigned.
- ATP [cytosol] + Coenzyme A [cytosol] + H+ [periplasm] + Octadecanoate (n-C18:0) [periplasm] -> AMP [cytosol] + H+ [cytosol] + Diphosphate [cytosol] + Stearoyl-CoA (n-C18:0CoA) [cytosol]. Fatty-acid-CoA ligase (octadecanoate transport via vectoral Co-A coupling), encoded by c_000000005333_30698_32383__.
- H2O + Stearoyl-CoA (n-C18:0CoA) -> Coenzyme A + H+ + Octadecanoate (n-C18:0) in the cytosol. Fatty-acid-CoA thioesterase (octadecanoate) (EC 3.1.2.2), no gene assigned.
- ATP [cytosol] + Coenzyme A [cytosol] + H+ [periplasm] + Octadecenoate (n-C18:1) [periplasm] -> AMP [cytosol] + H+ [cytosol] + Octadecenoyl-CoA (n-C18:1CoA) [cytosol] + Diphosphate [cytosol]. Fatty-acid-CoA ligase (octadecenoate transport via vectoral Co-A coupling), encoded by c_000000005333_30698_32383__.
- H2O + Octadecenoyl-CoA (n-C18:1CoA) -> Coenzyme A + H+ + Octadecenoate (n-C18:1) in the cytosol. Fatty-acid-CoA thioesterase (octadecenoate), no gene assigned.
- ATP [cytosol] + Coenzyme A [cytosol] + H+ [periplasm] + Hexanoate (n-C6:0) [periplasm] -> AMP [cytosol] + H+ [cytosol] + Hexanoyl-CoA (n-C6:0CoA) [cytosol] + Diphosphate [cytosol]. Fatty-acid-CoA ligase (hexanoate transport via vectoral Co-A coupling), encoded by c_000000005333_30698_32383__.
- ATP [cytosol] + Coenzyme A [cytosol] + H+ [periplasm] + Octanoate (n-C8:0) [periplasm] -> AMP [cytosol] + H+ [cytosol] + Octanoyl-CoA (n-C8:0CoA) [cytosol] + Diphosphate [cytosol]. Fatty-acid-CoA ligase (octanoate transport via vectoral Co-A coupling), encoded by c_000000005333_30698_32383__.
- Acetyl-CoA + D-Glucosamine 1-phosphate -> N-Acetyl-D-glucosamine 1-phosphate + Coenzyme A + H+ in the cytosol. Glucosamine-1-phosphate N-acetyltransferase (EC 2.3.1.157, 2.3.1.4), encoded by c_000000005852_18740_19747__.
- N-Acetyl-D-glucosamine 1-phosphate + H+ + UTP -> Diphosphate + UDP-N-acetyl-D-glucosamine in the cytosol. UDP-N-acetylglucosamine diphosphorylase (EC 2.7.7.23), encoded by c_000000005852_18740_19747__.
- Phosphoenolpyruvate + UDP-N-acetyl-D-glucosamine -> Phosphate + UDP-N-acetyl-3-O-(1-carboxyvinyl)-D-glucosamine in the cytosol. UDP-N-acetylglucosamine 1-carboxyvinyltransferase (EC 2.5.1.7), encoded by c_000000005333_39459_40724__.
- H+ + Nicotinamide adenine dinucleotide phosphate - reduced + UDP-N-acetyl-3-O-(1-carboxyvinyl)-D-glucosamine -> Nicotinamide adenine dinucleotide phosphate + UDP-N-acetylmuramate in the cytosol. UDP-N-acetylenolpyruvoylglucosamine reductase (EC 1.3.1.98), encoded by c_000000001749_89991_90929__.
- L-Alanine + ATP + UDP-N-acetylmuramate -> ADP + H+ + Phosphate + UDP-N-acetylmuramoyl-L-alanine in the cytosol. UDP-N-acetylmuramoyl-L-alanine synthetase (EC 6.3.2.8), encoded by c_000000001749_90939_92318__.
- ATP + D-Glutamate + UDP-N-acetylmuramoyl-L-alanine -> ADP + H+ + Phosphate + UDP-N-acetylmuramoyl-L-alanyl-D-glutamate in the cytosol. UDP-N-acetylmuramoyl-L-alanyl-D-glutamate synthetase (EC 6.3.2.9), encoded by c_000000001749_94670_96022__.
- Meso-2,6-Diaminoheptanedioate + ATP + UDP-N-acetylmuramoyl-L-alanyl-D-glutamate -> ADP + H+ + Phosphate + UDP-N-acetylmuramoyl-L-alanyl-D-gamma-glutamyl-meso-2,6-diaminopimelate in the cytosol. UDP-N-acetylmuramoyl-L-alanyl-D-glutamyl-meso-2,6-diaminopimelate synthetase (EC 6.3.2.13), encoded by c_000000006513_9957_11402__.
- D-Glucose 1-phosphate + H+ + UTP -> Diphosphate + UDPglucose in the cytosol. UTP-glucose-1-phosphate uridylyltransferase (irreversible) (EC 2.7.7.64, 2.7.7.9), encoded by c_000000001749_60878_61963__.
- D-Fructose 6-phosphate + L-Glutamine -> D-Glucosamine 6-phosphate + L-Glutamate in the cytosol. Glutamine-fructose-6-phosphate transaminase (EC 2.6.1.16), encoded by c_000000047390_7911_9731__.
- D-Glucosamine 1-phosphate <-> D-Glucosamine 6-phosphate in the cytosol. Phosphoglucosamine mutase (EC 5.4.2.10), encoded by c_000000007451_39062_40396__.
- H2O + Undecaprenyl diphosphate -> H+ + Phosphate + Undecaprenyl phosphate in the cytosol. Undecaprenyl-diphosphatase, encoded by c_000000113744_4745_5530__.
- H2O + Undecaprenyl diphosphate -> H+ + Phosphate + Undecaprenyl phosphate in the extracellular space. Undecaprenyl-diphosphatase (periplasm), encoded by c_000000113744_4745_5530__.
- GDP-D-mannose + H2O -> GMP + 2 H+ + D-Mannose 1-phosphate in the cytosol. GDP-mannose phyrophosphatase (EC 3.6.1.-, 3.6.1.21), no gene assigned.
- GDP + H+ + D-Mannose 1-phosphate -> GDP-D-mannose + Phosphate in the cytosol. Mannose-1-phosphate guanylyltransferase (GDP) (EC 2.7.7.22), encoded by c_000000002768_14504_15568__.
Boundary reactions, extracellular space, leaves the system: Undecaprenyl phosphate.

Genes: c_000000001749_80992_81429__, c_000000005852_4141_5097__, c_000000013109_20341_21117__, c_000000005333_30698_32383__, c_000000005852_18740_19747__, c_000000001749_60878_61963__, c_000000047390_7911_9731__, c_000000002768_14504_15568__, c_000000027420_6073_6993__, c_000000007451_39062_40396__, c_000000006513_9957_11402__, c_000000005333_39459_40724__, c_000000001749_92296_93426__, c_000000001749_94670_96022__, c_000000001749_90939_92318__, c_000000001749_89991_90929__, c_000000113744_4745_5530__, c_000000002768_5746_7125__

Subsystem: Cell Envelope Biosynthesis